Pathway: Sulfur cycle - Mycolicibacterium chitae
KEGG pathway mcht01320
Organism: Mycolicibacterium chitae (Prokaryotes > Bacteria > Actinomycetota > Mycolicibacterium)
Derived from the reference map by orthology, which does not show that the pathway is active here.
Class: Pathway map

Sulfur is one of the six most common chemical elements CHNOPS that constitute living organisms. This map shows a biogeochemical cycle of sulfur compounds and how different microorganisms are responsible for chemical transformations under different environments including atmospheric, hydrospheric and lithospheric environments. Details of chemical reactions and responsible enzymes are shown in map00920 for Sulfur metabolism. Here chemical transformations are represented by KEGG modules, including sulfur reduction from elemental sulfur to hydrogen sulfide by sulfur-reducing bacteria and archaea, sulfide oxidation from hydrogen sulfide to elemental sulfur by sulfur-oxidizing phototrophs, sulfur oxidataion from thiosulfate to sulfate by sulfur-oxidizing chemotrophs, dissimilatory sulfate reduction by sulfate-reducing bacteria and archaea, and assimilatory sulfate reduction by both prokaryotes and eukaryotes excluding animals.

Assimilatory sulfate reduction, sulfate => H2S (module M00176, complete in this genome)
1) Sulfate => Adenylyl sulfate. ATP + Sulfate <=> Diphosphate + Adenylyl sulfate (R00529, EC 2.7.7.4). Catalysed by bifunctional enzyme CysN/CysC: cysNC (MCHIJ_27500); sulfate adenylyltransferase subunit 2: cysD (MCHIJ_27490).
2) Adenylyl sulfate => 3'-Phosphoadenylyl sulfate. ATP + Adenylyl sulfate <=> ADP + 3'-Phosphoadenylyl sulfate (R00509, EC 2.7.1.25). Catalysed by bifunctional enzyme CysN/CysC: cysNC.
3) 3'-Phosphoadenylyl sulfate => Sulfite. Thioredoxin + 3'-Phosphoadenylyl sulfate <=> Thioredoxin disulfide + Sulfite + Adenosine 3',5'-bisphosphate (R02021, EC 1.8.4.8). Catalysed by phosphoadenosine phosphosulfate reductase: cysH (MCHIJ_31500).
4) Sulfite => Hydrogen sulfide. Hydrogen sulfide + 3 NADP+ + 3 H2O <=> Sulfite + 3 NADPH + 3 H+ (R00858, EC 1.8.1.2). Catalysed by sulfite reductase (NADPH) flavoprotein alpha-component: MCHIJ_34850, MCHIJ_45430. Alternatively: Hydrogen sulfide + 6 Oxidized ferredoxin + 3 H2O <=> Sulfite + 6 Reduced ferredoxin + 6 H+ (R00859, EC 1.8.7.1). Catalysed by sulfite reductase (ferredoxin): MCHIJ_31510.

Further reactions
* Hydrogen sulfide => L-Cysteine. O-Acetyl-L-serine + Hydrogen sulfide <=> L-Cysteine + Acetate (R00897, EC 2.5.1.47). Catalysed by cysteine synthase: MCHIJ_04500, MCHIJ_18210, MCHIJ_31390.

Modules complete in this genome
* Cysteine biosynthesis, serine => cysteine (M00021)
* Assimilatory sulfate reduction, sulfate => H2S (M00176)
